target_model_Cluster22_nrps (kaist-sbml/gem): Thiamine metabolism
Organism: an organism or community that the file does not name
3 reactions and 23 genes.

- H+ + ADP + 4-Methyl-5-(2-phosphoethyl)-thiazole <-> ATP + 5-(2-hydroxyethyl)-4-methylthiazole in the cytoplasm. ATP:4-methyl-5-(2-hydroxyethyl)-thiazole 2-phosphotransferase, encoded by SAP1_RS19860.
- Heteropyrithiamine + 5-(2-hydroxyethyl)-4-methylthiazole <-> Pyridine + Thiamin in the cytoplasm. Thiamin:beta 2-methyl-4-aminopyrimidine-5-methenyltransferase, encoded by SAP1_RS26535 or SAP1_RS37410 or SAP1_RS27850 or SAP1_RS07465 or SAP1_RS07540 or SAP1_RS20405 or SAP1_RS07765 or SAP1_RS37450 or SAP1_RS35100 or SAP1_RS11290 or SAP1_RS32540 or SAP1_RS09205 or SAP1_RS05925 or SAP1_RS09155 or SAP1_RS06145 or SAP1_RS11035 or SAP1_RS25765 or SAP1_RS26365 or SAP1_RS14710 or SAP1_RS12375.
- H+ + Thiamine diphosphate + Phosphate <-> thiamine(1+) triphosphate(4-) + H2O in the cytoplasm. Thiamin-triphosphate phosphohydrolase, encoded by SAP1_RS01795 or SAP1_RS28250.

Genes: SAP1_RS19860, SAP1_RS26535, SAP1_RS37410, SAP1_RS27850, SAP1_RS07465, SAP1_RS07540, SAP1_RS20405, SAP1_RS07765, SAP1_RS37450, SAP1_RS35100, SAP1_RS11290, SAP1_RS32540, SAP1_RS09205, SAP1_RS05925, SAP1_RS09155, SAP1_RS06145, SAP1_RS11035, SAP1_RS25765, SAP1_RS26365, SAP1_RS14710, SAP1_RS12375, SAP1_RS01795, SAP1_RS28250